Purine and Pyrimidine Biosynthesis in an organism or community that the file does not name
Subsystem of SRR9274835.asm1 (Gibbons-Lab/2021_microbiome_course_data), a genome-scale metabolic model of an organism or community that the file does not name. It holds 28 reactions and 31 genes.
The model file names no subsystems; reactions are grouped by the subsystem or pathway that their identifiers have in BiGG, VMH, KEGG or MetaCyc, so a group may be only a fragment of its pathway.

- L-Aspartate + GTP + IMP → N6-(1,2-Dicarboxyethyl)-AMP + GDP + 2 H+ + Phosphate in the cytosol. Adenylosuccinate synthase (EC 6.3.4.4), encoded by k141_185_56. Rhea 15753, 15754; KEGG R01135; MetaNetX MNXR95495.
- N6-(1,2-Dicarboxyethyl)-AMP ⇌ AMP + Fumarate in the cytosol. Adenylsuccinate lyase (EC 4.3.2.2), encoded by k141_341_122 or k141_381_249. Rhea 16853, 16854; KEGG R01083; MetaNetX MNXR95493.
- (S)-2-[5-Amino-1-(5-phospho-D-ribosyl)imidazole-4-carboxamido]succinate ⇌ 5-Amino-1-(5-Phospho-D-ribosyl)imidazole-4-carboxamide + Fumarate in the cytosol. Adenylosuccinate lyase (EC 4.3.2.2), encoded by k141_341_122 or k141_381_249. Rhea 23920, 23921; KEGG R04559; MetaNetX MNXR108966.
- 10-Formyltetrahydrofolate + 5-Amino-1-(5-Phospho-D-ribosyl)imidazole-4-carboxamide ⇌ 5-Formamido-1-(5-phospho-D-ribosyl)imidazole-4-carboxamide + 5,6,7,8-Tetrahydrofolate in the cytosol. Phosphoribosylaminoimidazolecarboxamide formyltransferase (EC 2.1.2.3), encoded by k141_367_14. Rhea 22192, 22193; KEGG R04560; MetaNetX MNXR95639.
- H2O + IMP ⇌ 5-Formamido-1-(5-phospho-D-ribosyl)imidazole-4-carboxamide in the cytosol. IMP cyclohydrolase (EC 2.1.2.3, 3.5.4.10), encoded by k141_367_14. Rhea 18445, 18446; KEGG R01127; MetaNetX MNXR100783.
- 10-Formyltetrahydrofolate + N1-(5-Phospho-D-ribosyl)glycinamide ⇌ N2-Formyl-N1-(5-phospho-D-ribosyl)glycinamide + H+ + 5,6,7,8-Tetrahydrofolate in the cytosol. Phosphoribosylglycinamide formyltransferase (EC 2.1.2.2), encoded by k141_12_55 or k141_12_66 or k141_12_67. Rhea 15053, 15054; KEGG R04325; MetaNetX MNXR99623.
- ATP + N2-Formyl-N1-(5-phospho-D-ribosyl)glycinamide + L-Glutamine + H2O → ADP + 2-(Formamido)-N1-(5-phospho-D-ribosyl)acetamidine + L-Glutamate + 2 H+ + Phosphate in the cytosol. Phosphoribosylformylglycinamidine synthase (EC 6.3.5.3), encoded by k141_12_57. Rhea 17129, 17130; MetaNetX MNXR138721.
- ATP + 2-(Formamido)-N1-(5-phospho-D-ribosyl)acetamidine → ADP + 5-amino-1-(5-phospho-D-ribosyl)imidazole + H+ + Phosphate in the cytosol. Phosphoribosylaminoimidazole synthase (EC 6.3.3.1), encoded by k141_12_66 or k141_12_67. Rhea 23032, 23033; MetaNetX MNXR138720.
- 5-amino-1-(5-phospho-D-ribosyl)imidazole + ATP + Bicarbonate → 5-phosphoribosyl-5-carboxyaminoimidazole + ADP + H+ + Phosphate in the cytosol. Phosphoribosylaminoimidazole carboxylase (EC 6.3.4.18), encoded by k141_12_83 or k141_12_84. Rhea 19317, 19318; MetaNetX MNXR95644.
- 5-amino-1-(5-phospho-D-ribosyl)imidazole-4-carboxylate ⇌ 5-phosphoribosyl-5-carboxyaminoimidazole in the cytosol. Phosphoribosylaminoimidazole carboxylase (mutase rxn) (EC 5.4.99.18), encoded by k141_12_84. Rhea 13193, 13194; KEGG R07405; MetaNetX MNXR95645.
- (S)-Dihydroorotate + Fumarate → Orotate + Succinate in the cytosol. Fumarate dependent DHORD (EC 1.3.98.1), encoded by k141_381_20. Rhea 30059, 30060; KEGG R01867; MetaNetX MNXR97425.
- Orotidine 5'-phosphate + Diphosphate ⇌ Orotate + 5-Phospho-alpha-D-ribose 1-diphosphate in the cytosol. Orotate phosphoribosyltransferase (EC 2.4.2.10), encoded by k141_186_14. Rhea 10380, 10381; KEGG R01870; MetaNetX MNXR102231.
- L-Glutamine + H2O + 5-Phospho-alpha-D-ribose 1-diphosphate → L-Glutamate + Diphosphate + 5-Phospho-beta-D-ribosylamine in the cytosol. Glutamine phosphoribosyldiphosphate amidotransferase (EC 2.4.2.14), encoded by k141_12_65. Rhea 14905, 14906; KEGG R01072; MetaNetX MNXR100287.
- ATP + Glycine + 5-Phospho-beta-D-ribosylamine ⇌ ADP + N1-(5-Phospho-D-ribosyl)glycinamide + H+ + Phosphate in the cytosol. Phosphoribosylglycinamide synthase (EC 6.3.4.13), encoded by k141_12_66 or k141_12_67. KEGG R04144; MetaNetX MNXR103139.
- ATP + Formate + N1-(5-Phospho-D-ribosyl)glycinamide → ADP + N2-Formyl-N1-(5-phospho-D-ribosyl)glycinamide + H+ + Phosphate in the cytosol. GAR transformylase-T (EC 2.1.2.-), encoded by k141_12_55. Rhea 24829, 24830; KEGG R06974; MetaNetX MNXR100042.
- L-Aspartate + Carbamoyl phosphate → N-Carbamoyl-L-aspartate + H+ + Phosphate in the cytosol. Aspartate carbamoyltransferase (EC 2.1.3.2), encoded by k141_12_41 or k141_186_10 or k141_186_8 or (k141_186_8 and k141_186_9). Rhea 20013, 20014; KEGG R01397; MetaNetX MNXR96080.
- (S)-Dihydroorotate + H2O ⇌ N-Carbamoyl-L-aspartate + H+ in the cytosol. Dihydroorotase (EC 3.5.2.3), encoded by k141_186_10 or k141_186_8. Rhea 24296, 24297; KEGG R01993; MetaNetX MNXR97428.
- ATP + L-Glutamine + H2O + UTP → ADP + CTP + L-Glutamate + 2 H+ + Phosphate in the cytosol. CTP synthase (glutamine) (EC 6.3.4.2), encoded by k141_119_53. Rhea 26426, 26427; KEGG R00573; MetaNetX MNXR96945.
- (S)-Dihydroorotate + Ubiquinone-8 → Orotate + Ubiquinol-8 in the cytosol. Dihydoorotic acid dehydrogenase (quinone8), encoded by k141_186_13 or k141_381_20. Rhea 28687, 28688; MetaNetX MNXR97418.
- (S)-Dihydroorotate + Menaquinone 8 → Menaquinol 8 + Orotate in the cytosol. Dihydroorotic acid (menaquinone-8), encoded by k141_186_13 or k141_381_20. Rhea 29199, 29200; MetaNetX MNXR97421.
- (S)-Dihydroorotate + O2 → Hydrogen peroxide + Orotate in the cytosol. Dihydoorotic acid dehydrogenase  irreversible (EC 1.3.99.11), encoded by k141_186_12 and k141_186_13. Rhea 15441, 15442; MetaNetX MNXR97426.
- H2O + IMP + Nicotinamide adenine dinucleotide → H+ + Nicotinamide adenine dinucleotide - reduced + Xanthosine 5'-phosphate in the cytosol. IMP dehydrogenase (EC 1.1.1.205), encoded by k141_327_42 or k141_341_49 or (k141_327_42 and k141_341_49). Rhea 11708, 11709; KEGG R01130; MetaNetX MNXR100830.
- ATP + Ammonium + Xanthosine 5'-phosphate → AMP + GMP + 2 H+ + Diphosphate in the cytosol. GMP synthase (EC 6.3.5.2), encoded by k141_111_145 or k141_381_384. Rhea 18301, 18302; KEGG R01230; MetaNetX MNXR100383.
- DATP + GMP ⇌ DADP + GDP in the cytosol. Guanylate kinase  GMPdATP (EC 2.7.4.8), encoded by k141_12_40. MetaNetX MNXR100145.
- ATP + L-Glutamine + H2O + Xanthosine 5'-phosphate → AMP + L-Glutamate + GMP + 2 H+ + Diphosphate in the cytosol. GMP synthase (EC 6.3.5.2), encoded by k141_111_145 or k141_381_384. Rhea 11680, 11681; KEGG R01231; MetaNetX MNXR100384.
- H+ + Orotidine 5'-phosphate → CO2 + UMP in the cytosol. Orotidine-5'-phosphate decarboxylase (EC 4.1.1.23), encoded by k141_186_11 or k141_186_14. Rhea 11596, 11597; KEGG R00965; MetaNetX MNXR102190.
- 5-amino-1-(5-phospho-D-ribosyl)imidazole-4-carboxylate + L-Aspartate + ATP → (S)-2-[5-Amino-1-(5-phospho-D-ribosyl)imidazole-4-carboxamido]succinate + ADP + H+ + Phosphate in the cytosol. Phosphoribosylaminoimidazolesuccinocarboxamide synthase (EC 6.3.2.6), encoded by k141_12_56. Rhea 22628, 22629; KEGG R04591; MetaNetX MNXR108987.
- Alpha-D-Ribose 5-phosphate + Uracil ⇌ H2O + Pseudouridine 5 phosphate in the cytosol. YUMP synthetase, encoded by k141_328_109 or k141_367_17 or k141_381_115 or (k141_367_17 and k141_381_106). MetaNetX MNXR103310.